AGORA2 Yersinia enterocolitica subsp palearctica PhRBD Ye1: Primary amine metabolism
Organism: Yersinia enterocolitica subsp palearctica PhRBD Ye1
3 reactions and 2 genes.

1. N-Methyl-2-oxoglutaramate methylamidohydrolase
   H2O + N-Methyl-2-oxoglutaramate <-> 2-Oxoglutarate + methylammonium  (cytosol)
   Genes: WP_005165001.1

2. NADH:trimethylamine-N-oxide oxidoreductase, irreversible
   FAD + H2O + trimethylamine -> FADH2 + H+ + Trimethylamine N-oxide  (cytosol)
   Genes: IOK_RS09390

3. NADH:trimethylamine-N-oxide oxidorductase, irreversible
   2 H+ + NADH + Trimethylamine N-oxide -> H2O + NAD+ + trimethylamine  (cytosol)
   Genes: IOK_RS09390